Propanoate metabolism in Alistipes sp. An31A & Marseille-P5061 & UBA1813 (metagenomic species pangenome msp_0537)
Subsystem of Gut microbiome atlas model msp_0537, a genome-scale metabolic model of Alistipes sp. An31A & Marseille-P5061 & UBA1813 (metagenomic species pangenome msp_0537). It holds 7 reactions.
The model file names no subsystems; reactions are grouped by the subsystem or pathway that their identifiers have in BiGG, VMH, KEGG or MetaCyc, so a group may be only a fragment of its pathway.

- CoA + Propionyladenylate → AMP + Propionyl-CoA in the cytosol. Propinol adenylate:CoA ligase (AMP-forming) (EC 6.2.1.1, 6.2.1.17), no gene assigned.
- Propionyl-CoA + Electron-transferring flavoprotein ⇌ Acrylyl-CoA + Reduced electron-transferring flavoprotein in the cytosol. Propanoyl-CoA:(acceptor) 2,3-oxidoreductase (EC 1.3.99.3), no gene assigned.
- Glycerone-phosphate → Phosphate + H+ + 2-Oxopropanal in the cytosol. Glycerone-phosphate phospho-lyase (EC 4.2.3.3), no gene assigned.
- NADPH + H+ + 2-Oxopropanal → NADP + Acetol in the cytosol. aldose reductase (methylglyoxal) (EC 1.1.1.-), no gene assigned.
- ADP + Propionyl phosphate → ATP + H+ + Propionate in the cytosol. ATP:acetate phosphotransferase (EC 2.7.2.1, 2.7.2.15), no gene assigned.
- PPi + Propionyladenylate → ATP + H+ + Propionate in the cytosol. Propanoate:CoA ligase (AMP-forming) (EC 6.2.1.1, 6.2.1.17), no gene assigned.
- Acetate + Acetoacetyl-CoA ⇌ Acetyl-CoA + Acetoacetate in the cytosol. Acetoacetyl-CoA:acetate CoA-transferase (EC 2.8.3.8), no gene assigned.